GTP Degradation and Molybdenum Cofactor Biosynthesis (SMP0454325)

Organism: Stenotrophomonas maltophilia R551-3
Category: Metabolite Pathway / Metabolic
Propagated by homology from SMP0001902

Description
GTP, produced in the nucleotide de novo biosyntheis pathway, interacts with a water molecule through a GTP cyclohydrolase resulting in a formate, hydrogen ion and a 7,8-dihydroneopterin 3'-triphosphate. The latter compound interacts with a water molecule through a dihydroneopterin triphosphate pyrophosphohydrolase resulting in the release of a pyrophosphate, a hydrogen ion and a 7,8-dihydroneopterin 3'-phosphate. The latter compound interacts with water spontaneously resulting in the release of a phosphate and a 7,8 dihydroneopterin. The latter compound interacts with a dihydroneopterin aldolase resulting in the release of a glycolaldehyde and a 6-hydroxymethyl-7,8-dihydropterin. This compound then is then diphosphorylated by reacting with a ATP driven 6-hydroxymethyl-7,8-dihydropterin pyrophosphokinase resulting in the release of a hydrogen ion, an AMP and 6-hydroxymethyl-7,8-dihydropterin diphosphate. GTP interacts with a cyclic pyranopterin monophosphate synthase resulting in the release of a diphosphate and a cyclic pyranopterin phosphate. The latter compound interacts with a thiocarboxylated small subunit of molybdopterin synthase (a protein) and a water molecule through a molybdopterin synthase resulting in the release of 4 hydrogen ions, 2 small subunits of molybdopterin synthase and a molybdopterin. The molybdopterin interacts with an ATP and a hydrogen ion through a molybdopterin adenylyltransferase resulting in the release of a diphosphate and a molybdopterin adenine dinucleotide. The latter compound is then metabolized by a hydrogen ion and a molybdate through a molybdopterin molybdenumtransferase resulting in the release of an AMP, a water molecule and a molybdopterin cofactor. The molybdopterin cofactor can procede to the guanylyl molybdenum cofactor biosynthesis pathway or it can be metabolized into a cytidylyl molybdenum cofactor by interacting with a CTP and a hydrogen ion through a molybdenym cofactor cytidylyltransferase resulting in the release of a pyrophosphate and a cytidyllyl molybdenum cofactor